One subsystem of Path2Models BMID000000142184, a genome-scale metabolic model of Pseudomonas putida HB3267: 10 reactions and 11 genes.
The model assigns no subsystems; reactions are grouped by the KEGG pathway of their KEGG reaction, so a group may be only a fragment of its pathway. Arrows are two-way because the pipeline did not curate directions.

1. 5,10-Methylenetetrahydrofolate:glycine hydroxymethyltransferase, EC 2.1.2.1
   (6R)-5,10-methylenetetrahydrofolate + H2O + glycine <=> L-serine + (6S)-5,6,7,8-tetrahydrofolate  (intracellular)
   Genes: B479_02060 or B479_03790 or B479_05225 or B479_25505
   KEGG R00945

2. (5-Glutamyl)-peptide:amino-acid 5-glutamyltransferase, EC 2.3.2.2
   H2O + gamma-Glutamyl-beta-cyanoalanine <=> H(+) + 3-cyano-L-alaninate + L-glutamate  (intracellular)
   Genes: B479_15055 or B479_22575
   KEGG R03970

3. gamma-Glutamyl-beta-aminopropiononitrile amidohydrolase, EC 2.3.2.2
   H2O + gamma-glutamyl-beta-aminopropiononitrile <=> β-aminopropionitrile + L-glutamate  (intracellular)
   Genes: B479_15055 or B479_22575
   KEGG R03971

4. RXN-5341.c, EC 3.2.1.21
   H2O + linamarin <=> beta-D-glucose + 2-hydroxy-2-methylpropanenitrile  (intracellular)
   Genes: B479_21365
   KEGG R10040

5. RXN-9674.c, EC 3.2.1.21
   beta-D-glucose + (2R)-2-hydroxy-2-methylbutanenitrile <=> lotaustralin + H2O  (intracellular)
   Genes: B479_21365
   KEGG R10039

6. RXN-9588.c, EC 3.2.1.-, 3.2.1.21
   H2O + dhurrin <=> beta-D-glucose + (S)-4-hydroxymandelonitrile  (intracellular)
   Genes: B479_21365
   KEGG R10035

7. amygdalin beta-glucosidase, EC 3.2.1.117, 3.2.1.21
   H2O + (R)-amygdalin <=> (R)-prunasin + D-glucopyranose  (intracellular)
   Genes: B479_21365
   KEGG R02985

8. (R)-Prunasin beta-D-glucohydrolase, EC 3.2.1.118, 3.2.1.21
   H2O + (R)-prunasin <=> mandelonitrile + D-glucopyranose  (intracellular)
   Genes: B479_21365
   KEGG R02558

9. L-Asparagine amidohydrolase, EC 3.5.1.1, 3.5.1.38, 3.5.5.4
   NH4(+) + L-aspartate(1-) <=> L-asparagine zwitterion + H2O  (intracellular)
   Genes: B479_02965 or B479_20540 or B479_09975 or B479_06750
   KEGG R00485

10. L-aspartate:ammonia ligase (AMP-forming), EC 6.3.1.1, 6.3.5.4
   H(+) + diphosphate(3-) + AMP + L-asparagine zwitterion <=> NH4(+) + ATP + L-aspartate(1-)  (intracellular)
   Genes: B479_02965 or B479_06750 or B479_09975 or B479_20540
   KEGG R00483

Subsystem: Cyanoamino acid metabolism